AGORA2 Escherichia coli MS 146 1: Alanine and aspartate metabolism
Organism: Escherichia coli MS 146 1
12 reactions and 17 genes.

reaction | equation | compartment | EC | gene rule | PMID
ALAR: Alanine Racemase | L-alanine <=> D-alanine | cytosol | 5.1.1.1 | 749540.3.1607.peg or 749540.3.4450.peg | -
ALAALA: D-alanine--D-alanine ligase (EC 6.3.2.4) | 2 D-alanine + ATP => ADP + D-Alanyl-D-alanine + proton + hydrogenphosphate | cytosol | 6.3.2.4 | - | -
DAAD: D-Amino acid dehydrogenase | D-alanine + Flavin adenine dinucleotide oxidized + Water => Flavin adenine dinucleotide reduced + Ammonium + Pyruvate | cytosol | 1.4.99.1 | HMPREF9543_RS01715 or WP_001266908.1 | -
NACASPAH: N-Acetyl-L-Aspartate Amidohydrolase | N-acetyl-L-aspartate(2-) + Water => Acetate + L-aspartate | cytosol | 3.5.1.15 | HMPREF9543_RS02495 | -
ARGSS: Argininosuccinate Synthase | L-aspartate + ATP + L-citrulline => AMP + N(omega)-(L-Arginino)succinate + proton + Diphosphate | cytosol | 6.3.4.5 | 749540.3.1459_23.peg | -
ARGSL: Argininosuccinate Lyase | N(omega)-(L-Arginino)succinate <=> L-arginine + Fumarate | cytosol | 4.3.2.1 | 749540.3.1160_25.peg or 749540.3.1717_26.peg | -
ASNS1: Asparagine Synthase (Glutamine-Hydrolysing) | L-aspartate + ATP + L-glutamine + Water => AMP + L-asparagine + L-glutamate + proton + Diphosphate | cytosol | 6.3.5.4 | 749540.3.2465_11.peg | -
ASPNH4L: L Aspartate ammonia ligase ADP forming | L-aspartate + ATP + Ammonium <=> ADP + L-asparagine + proton + hydrogenphosphate | cytosol | - | HMPREF9543_RS20450 | -
r0127: L-Asparagine Amidohydrolase / Cyanoamino Acid Metabolism / Nitrogen Metabolism Ec:3.5.1.1 Ec:3.5.1.38 | L-asparagine + Water => L-aspartate + Ammonium | cytosol | 3.5.1.38 | 749540.3.354_15.peg or 749540.3.4187_16.peg | -
ASNS2: asparagine synthetase | L-aspartate + ATP + Ammonium => AMP + L-asparagine + proton + Diphosphate | cytosol | 6.3.1.1 | 749540.3.1038.peg | -
ASPT: L-aspartase | L-aspartate => Fumarate + Ammonium | cytosol | 4.3.1.1 | HMPREF9543_RS08150 or WP_000069437.1 | -
ASPTA: Aspartate Transaminase | 2-Oxoglutarate + L-aspartate <=> L-glutamate + Oxaloacetate | cytosol | 2.6.1.1 | 749540.3.119.peg or 749540.3.1927.peg | -

Genes: 749540.3.1607.peg, 749540.3.4450.peg, 749540.3.1160_25.peg, 749540.3.1717_26.peg, 749540.3.1459_23.peg, 749540.3.2465_11.peg, 749540.3.1038.peg, HMPREF9543_RS20450, HMPREF9543_RS08150, WP_000069437.1, 749540.3.119.peg, 749540.3.1927.peg, HMPREF9543_RS01715, WP_001266908.1, HMPREF9543_RS02495, 749540.3.354_15.peg, 749540.3.4187_16.peg